AGORA2 Escherichia coli KTE108: Glycine, serine, alanine, and threonine metabolism
Organism: Escherichia coli KTE108
21 reactions and 34 genes.

- L-aspartate + ATP -> 4-Phospho-L-aspartate + ADP in the cytosol. aspartate kinase, irreversible, encoded by 1182704.3.1253.peg or 1182704.3.1330.peg or 1182704.3.1709.peg.
- L-Aspartate 4-semialdehyde + NADP+ + phosphate <-> 4-Phospho-L-aspartate + H+ + NADPH in the cytosol. aspartate-semialdehyde dehydrogenase (EC 1.2.1.11), encoded by 1182704.3.577_2.peg.
- Choline + NAD+ -> betaine aldehyde + H+ + NADH in the cytosol. choline dehydrogenase (EC 1.1.1.-, 1.1.1.1), encoded by A1WU_RS14115 or (A1WU_RS01845 or A1WU_RS09710 or WP_001058802.1 or A1WU_RS16380 or WP_000855625.1 or A1WU_RS14050 or A1WU_RS20325).
- betaine aldehyde + H2O + NAD+ -> glycine betaine + 2 H+ + NADH in the cytosol. betaine-aldehyde dehydrogenase (EC 1.2.1.8), encoded by A1WU_RS14110.
- betaine aldehyde + H2O + NADP+ -> glycine betaine + 2 H+ + NADPH in the cytosol. betaine-aldehyde dehydrogenase (EC 1.2.1.8), encoded by A1WU_RS14110.
- L-homoserine + NAD+ <-> L-Aspartate 4-semialdehyde + H+ + NADH in the cytosol. homoserine dehydrogenase (NADH) (EC 1.1.1.3), encoded by 1182704.3.1253_1.peg or 1182704.3.1709_1.peg.
- L-homoserine + NADP+ <-> L-Aspartate 4-semialdehyde + H+ + NADPH in the cytosol. homoserine dehydrogenase (NADPH) (EC 1.1.1.3), encoded by 1182704.3.1253.peg or 1182704.3.1709.peg.
- ATP + L-homoserine -> ADP + H+ + O-phosphonato-L-homoserine(2-) in the cytosol. homoserine kinase (EC 2.7.1.39), encoded by 1182704.3.1710_6.peg.
- H2O + O-phosphonato-L-homoserine(2-) -> phosphate + L-threonine in the cytosol. Threonine Synthase (EC 4.2.3.1), encoded by 1182704.3.1711.peg.
- L-threonine -> Acetaldehyde + Glycine in the cytosol. Threonine aldolase, encoded by 1182704.3.2636.peg.
- Glycine + H+ + Lipoylprotein -> S-Aminomethyldihydrolipoylprotein + CO2 in the cytosol. glycine-cleavage complex (EC 1.4.4.2), encoded by A1WU_RS00390.
- S-Aminomethyldihydrolipoylprotein + 5,6,7,8-Tetrahydrofolate -> Dihydrolipolprotein + 5,10-Methylenetetrahydrofolate + Ammonium in the cytosol. glycine cleavage complex (EC 2.1.2.10), encoded by (A1WU_RS00385 and A1WU_RS00380) or (WP_001028614.1 or A1WU_RS02675).
- Dihydrolipolprotein + NAD+ -> H+ + Lipoylprotein + NADH in the cytosol. glycine-cleavage complex (EC 1.8.1.4), encoded by A1WU_RS15375 or (A1WU_RS00390 and A1WU_RS00385) or (unknown gene and A1WU_RS00385 and unknown gene).
- L-serine + 5,6,7,8-Tetrahydrofolate <-> Glycine + H2O + 5,10-Methylenetetrahydrofolate in the cytosol. Glycine Hydroxymethyltransferase, Reversible (EC 2.1.2.1), encoded by 1182704.3.4608.peg.
- Acetyl-CoA + Glycine <-> L-2-amino-3-oxobutanoic acid + CoA in the cytosol. glycine C-acetyltransferase (EC 2.3.1.29), encoded by 1182704.3.814_4.peg.
- NAD+ + L-threonine -> L-2-amino-3-oxobutanoic acid + H+ + NADH in the cytosol. L-threonine dehydrogenase (EC 1.1.1.103), encoded by 1182704.3.813.peg.
- L-threonine -> 2-Oxobutanoate + Ammonium in the cytosol. L-Threonine Deaminase (EC 4.3.1.19), encoded by 1182704.3.1040_3.peg or 1182704.3.249_2.peg.
- H2O + H+ + O-Carbamoyl-L-serine <-> CO2 + 2 Ammonium + Pyruvate in the cytosol. O-carbamoyl-L-serine ammonia-lyase (decarboxylating; pyruvate-forming), encoded by WP_000626368.1.
- 3-phosphonatooxypyruvate(3-) + L-glutamate -> 2-Oxoglutarate + O-Phospho-L-serine in the cytosol. Phosphoserine Transaminase (EC 2.6.1.52), encoded by 1182704.3.2674_2.peg.
- H2O + O-Phospho-L-serine -> phosphate + L-serine in the cytosol. Phosphoserine Phosphatase (L-Serine) (EC 3.1.3.3), encoded by 1182704.3.1692_4.peg.
- D-serine -> Ammonium + Pyruvate in the cytosol. d_Serine deaminase (EC 4.3.1.18), encoded by WP_000426427.1 or A1WU_RS03280.

Genes: 1182704.3.577_2.peg, 1182704.3.1253.peg, 1182704.3.1330.peg, 1182704.3.1709.peg, A1WU_RS14110, A1WU_RS14115, A1WU_RS01845, A1WU_RS09710, WP_001058802.1, A1WU_RS16380, WP_000855625.1, A1WU_RS14050, A1WU_RS20325, A1WU_RS00390, A1WU_RS00385, A1WU_RS00380, WP_001028614.1, A1WU_RS02675, A1WU_RS15375, 1182704.3.4608.peg, 1182704.3.814_4.peg, 1182704.3.1253_1.peg, 1182704.3.1709_1.peg, 1182704.3.1710_6.peg, WP_000626368.1, 1182704.3.2674_2.peg, 1182704.3.1692_4.peg, WP_000426427.1, A1WU_RS03280, 1182704.3.2636.peg, 1182704.3.813.peg, 1182704.3.1040_3.peg, 1182704.3.249_2.peg, 1182704.3.1711.peg